# Bacterial chemotaxis - Paenibacillus sp. S02
KEGG pathway pasz02030
Organism: Paenibacillus sp. S02 (Prokaryotes > Bacteria > Bacilli > Paenibacillus)
The steps and any description are KEGG's general ones. This genome's genes are matched to them by orthology.
Only part of this genome's gene assignments is listed here.
Class: Cellular Processes > Cell motility

Chemotaxis is the process by which cells sense chemical gradients in their environment and then move towards more favorable conditions. In chemotaxis, events at the receptors control autophosphorylation of the CheA histidine kinase, and the phosphohistidine is the substrate for the response regulator CheY, which catalyzes the transfer of the phosphoryl group to a conserved aspartate. The resulting CheY-P can interact with the switch mechanism in the motor. This interaction causes a change in behavior, such as in direction or speed of rotation of flagella.

Interactions and regulation (reference wiring, genes placed by orthology):
  Key: -> activation, -| inhibition, => induced expression, =| repressed expression, --- binding, -+- dissociation, ..> indirect effect, -/- lost interaction, ... state change.
  rcsC_2/cheA -> cheB_7 (phosphorylation)
  cheB_7 -> mcpA_2 (demethylation, inhibition)
  mcpA_2 -> rcsC_2/cheA
  cheR_1/cheR_2 -> mcpA_2 (methylation, inhibition)
  cheC --- cheD
  cheD -> mcpA_2
  fliM ..> pomA_1/pomA_2
  D-Ribose -> rbsB_1/rbsB_2/KAI36_01114 [rbsB]
  Dipeptide -> hbpA

Genes:
  cheR_1 (KAI36_03095): chemotaxis protein methyltransferase CheR [K00575; EC 2.1.1.80]
  cheR_2 (KAI36_04504): chemotaxis protein methyltransferase CheR [K00575; EC 2.1.1.80]
  fliM (KAI36_02037): flagellar motor switch protein FliM [K02416]
  pomA_1 (KAI36_00103): chemotaxis protein MotA [K02556]
  pomA_2 (KAI36_04823): chemotaxis protein MotA [K02556]
  mcpA_2 (KAI36_02441): Methyl-accepting chemotaxis protein McpA [K03406]
  rcsC_2 (KAI36_00527): two-component system, chemotaxis family, sensor kinase CheA [K03407; EC 2.7.13.3]
  cheA (KAI36_02049): two-component system, chemotaxis family, sensor kinase CheA [K03407; EC 2.7.13.3]
  cheX (KAI36_04290): chemotaxis protein CheX [K03409]
  cheC (KAI36_02051): chemotaxis protein CheC [K03410]
  cheD (KAI36_02052): chemotaxis protein CheD [K03411; EC 3.5.1.44]
  cheB_7 (KAI36_02048): two-component system, chemotaxis family, protein-glutamate methylesterase/glutaminase [K03412; EC 3.1.1.61, 3.5.1.44]
  rbsB_1 (KAI36_01058): ribose transport system substrate-binding protein [K10439]
  KAI36_01114: ribose transport system substrate-binding protein [K10439]
  rbsB_2 (KAI36_02836): ribose transport system substrate-binding protein [K10439]
  hbpA (KAI36_01182): dipeptide transport system substrate-binding protein [K12368]
